Purine and Pyrimidine Biosynthesis in an organism or community that the file does not name
Subsystem of GCF_964248195.1 (pascalaldo/bigg_models_data), a genome-scale metabolic model of an organism or community that the file does not name. It holds 22 reactions and 31 genes.
The model file names no subsystems; reactions are grouped by the subsystem or pathway that their identifiers have in BiGG, VMH, KEGG or MetaCyc, so a group may be only a fragment of its pathway.

1. Adenylosuccinate synthase (ADSS), EC 6.3.4.4
   L-Aspartate + GTP + IMP -> N6-(1,2-Dicarboxyethyl)-AMP + GDP + 2 H+ + Phosphate  (cytosol)
   Genes: CLOINNGCF_964248195_01535

2. Adenylsuccinate lyase (ADSL1r), EC 4.3.2.2
   N6-(1,2-Dicarboxyethyl)-AMP <-> AMP + Fumarate  (cytosol)
   Genes: CLOINNGCF_964248195_01555

3. Adenylosuccinate lyase (ADSL2r), EC 4.3.2.2
   (S)-2-[5-Amino-1-(5-phospho-D-ribosyl)imidazole-4-carboxamido]succinate <-> 5-Amino-1-(5-Phospho-D-ribosyl)imidazole-4-carboxamide + Fumarate  (cytosol)
   Genes: CLOINNGCF_964248195_01555

4. Phosphoribosylaminoimidazolecarboxamide formyltransferase (AICART), EC 2.1.2.3
   10-Formyltetrahydrofolate + 5-Amino-1-(5-Phospho-D-ribosyl)imidazole-4-carboxamide <-> 5-Formamido-1-(5-phospho-D-ribosyl)imidazole-4-carboxamide + 5,6,7,8-Tetrahydrofolate  (cytosol)
   Genes: CLOINNGCF_964248195_05280

5. IMP cyclohydrolase (IMPC), EC 2.1.2.3, 3.5.4.10
   H2O + IMP <-> 5-Formamido-1-(5-phospho-D-ribosyl)imidazole-4-carboxamide  (cytosol)
   Genes: CLOINNGCF_964248195_05280

6. Phosphoribosylglycinamide formyltransferase (GARFT), EC 2.1.2.2
   10-Formyltetrahydrofolate + N1-(5-Phospho-D-ribosyl)glycinamide <-> N2-Formyl-N1-(5-phospho-D-ribosyl)glycinamide + H+ + 5,6,7,8-Tetrahydrofolate  (cytosol)
   Genes: CLOINNGCF_964248195_05285

7. Phosphoribosylformylglycinamidine synthase (PRFGS), EC 6.3.5.3
   ATP + N2-Formyl-N1-(5-phospho-D-ribosyl)glycinamide + L-Glutamine + H2O -> ADP + 2-(Formamido)-N1-(5-phospho-D-ribosyl)acetamidine + L-Glutamate + 2 H+ + Phosphate  (cytosol)
   Genes: CLOINNGCF_964248195_05305

8. Aspartate carbamoyltransferase (ASPCT), EC 2.1.3.2
   L-Aspartate + Carbamoyl phosphate -> N-Carbamoyl-L-aspartate + H+ + Phosphate  (cytosol)
   Genes: CLOINNGCF_964248195_09210 or CLOINNGCF_964248195_20190

9. Dihydroorotase (DHORTS), EC 3.5.2.3
   (S)-Dihydroorotate + H2O <-> N-Carbamoyl-L-aspartate + H+  (cytosol)
   Genes: CLOINNGCF_964248195_09205 or CLOINNGCF_964248195_20190 or CLOINNGCF_964248195_20465

10. CTP synthase (glutamine) (CTPS2), EC 6.3.4.2
   ATP + L-Glutamine + H2O + UTP -> ADP + CTP + L-Glutamate + 2 H+ + Phosphate  (cytosol)
   Genes: CLOINNGCF_964248195_01550

11. Dihydroorotic acid (menaquinone-8) (DHORD5)
   (S)-Dihydroorotate + Menaquinone 8 -> Menaquinol 8 + Orotate  (cytosol)
   Genes: CLOINNGCF_964248195_21765

12. Orotate phosphoribosyltransferase (ORPT), EC 2.4.2.10
   Orotidine 5'-phosphate + Diphosphate <-> Orotate + 5-Phospho-alpha-D-ribose 1-diphosphate  (cytosol)
   Genes: CLOINNGCF_964248195_09175

13. Glutamine phosphoribosyldiphosphate amidotransferase (GLUPRT), EC 2.4.2.14
   L-Glutamine + H2O + 5-Phospho-alpha-D-ribose 1-diphosphate -> L-Glutamate + Diphosphate + 5-Phospho-beta-D-ribosylamine  (cytosol)
   Genes: CLOINNGCF_964248195_00625 or CLOINNGCF_964248195_17425

14. Phosphoribosylglycinamide synthase (PRAGSr), EC 6.3.4.13
   ATP + Glycine + 5-Phospho-beta-D-ribosylamine <-> ADP + N1-(5-Phospho-D-ribosyl)glycinamide + H+ + Phosphate  (cytosol)
   Genes: CLOINNGCF_964248195_13310 or CLOINNGCF_964248195_20050

15. GAR transformylase-T (GART), EC 2.1.2.-
   ATP + Formate + N1-(5-Phospho-D-ribosyl)glycinamide -> ADP + N2-Formyl-N1-(5-phospho-D-ribosyl)glycinamide + H+ + Phosphate  (cytosol)
   Genes: CLOINNGCF_964248195_20190

16. Dihydoorotic acid dehydrogenase  irreversible (DHORDi), EC 1.3.99.11
   (S)-Dihydroorotate + O2 -> Hydrogen peroxide + Orotate  (cytosol)
   Genes: CLOINNGCF_964248195_09185 and CLOINNGCF_964248195_09190

17. IMP dehydrogenase (IMPD), EC 1.1.1.205
   H2O + IMP + NAD+ -> H+ + NADH + Xanthosine 5'-phosphate  (cytosol)
   Genes: CLOINNGCF_964248195_11860 or CLOINNGCF_964248195_15695

18. GMP synthase (GMPS2), EC 6.3.5.2
   ATP + L-Glutamine + H2O + Xanthosine 5'-phosphate -> AMP + L-Glutamate + GMP + 2 H+ + Diphosphate  (cytosol)
   Genes: CLOINNGCF_964248195_11675 or CLOINNGCF_964248195_17500

19. Guanylate kinase  GMPdATP (GK2), EC 2.7.4.8
   DATP + GMP <-> DADP + GDP  (cytosol)
   Genes: CLOINNGCF_964248195_07110

20. Orotidine-5'-phosphate decarboxylase (OMPDC), EC 4.1.1.23
   H+ + Orotidine 5'-phosphate -> CO2 + UMP  (cytosol)
   Genes: CLOINNGCF_964248195_09180

21. Phosphoribosylaminoimidazolesuccinocarboxamide synthase (PRASCSi), EC 6.3.2.6
   5-amino-1-(5-phospho-D-ribosyl)imidazole-4-carboxylate + L-Aspartate + ATP -> (S)-2-[5-Amino-1-(5-phospho-D-ribosyl)imidazole-4-carboxamido]succinate + ADP + H+ + Phosphate  (cytosol)
   Genes: CLOINNGCF_964248195_01560

22. YUMP synthetase (YUMPS)
   Alpha-D-Ribose 5-phosphate + Uracil <-> H2O + Pseudouridine 5 phosphate  (cytosol)
   Genes: CLOINNGCF_964248195_01435 or CLOINNGCF_964248195_03240 or (CLOINNGCF_964248195_01435 and CLOINNGCF_964248195_11340) or (CLOINNGCF_964248195_00205 and CLOINNGCF_964248195_01205 and CLOINNGCF_964248195_12745)